Cardiolipin Biosynthesis CL(i-14:0/i-19:0/i-20:0/22:0) (SMP0474929)

Organism: Homo sapiens
Category: Metabolite Pathway / Metabolic

Description:
Cardiolipin (CL) is an important component of the inner mitochondrial membrane where it constitutes about 20% of the total lipid composition. It is essential for the optimal function of numerous enzymes that are involved in mitochondrial energy metabolism (Wikipedia). Cardiolipin biosynthesis occurs mainly in the mitochondria, but there also exists an alternative synthesis route for CDP-diacylglycerol that takes place in the endoplasmic reticulum. This second route may supplement this pathway. All membrane-localized enzymes are coloured dark green in the image. First, dihydroxyacetone phosphate (or glycerone phosphate) from glycolysis is used by the cytosolic enzyme glycerol-3-phosphate dehydrogenase [NAD(+)] to synthesize sn-glycerol 3-phosphate. Second, the mitochondrial outer membrane enzyme glycerol-3-phosphate acyltransferase esterifies an acyl-group to the sn-1 position of sn-glycerol 3-phosphate to form 1-acyl-sn-glycerol 3-phosphate (lysophosphatidic acid or LPA). Third, the enzyme 1-acyl-sn-glycerol-3-phosphate acyltransferase converts LPA into phosphatidic acid (PA or 1,2-diacyl-sn-glycerol 3-phosphate) by esterifying an acyl-group to the sn-2 position of the glycerol backbone. PA is then transferred to the inner mitochondrial membrane to continue cardiolipin synthesis. Fourth, magnesium-dependent phosphatidate cytidylyltransferase catalyzes the conversion of PA into CDP-diacylglycerol. Fifth, CDP-diacylglycerol--glycerol-3-phosphate 3-phosphatidyltransferase synthesizes phosphatidylglycerophosphate (PGP). Sixth, phosphatidylglycerophosphatase and protein-tyrosine phosphatase dephosphorylates PGP to form phosphatidylglycerol (PG). Last, cardiolipin synthase catalyzes the synthesis of cardiolipin by transferring a phosphatidyl group from a second CDP-diacylglycerol to PG. It requires a divalent metal cation cofactor.

References:
PMID 16678169, PMID 21173190, PMID 22409430, PMID 24549054, PMID 7772607, PMID 14702039, PMID 17974005